universal_model_io (krotlkpt/D_glgC_FBA): Nucleotide Salvage Pathway
Organism: an organism or community that the file does not name
172 reactions.
The model file names no subsystems; reactions are grouped by the subsystem or pathway that their identifiers have in BiGG, VMH, KEGG or MetaCyc, so a group may be only a fragment of its pathway.

1. 2',3'-cyclic-nucleotide phosphodiesterase (UMP) (periplasm), EC 3.1.4.16
   2',3'-Cyclic UMP + H2O => 3 UMP C9H11N2O9P + H+  (compartment p)

2. 3'-nucleotidase (UMP) (periplasm), EC 3.1.3.6
   3 UMP C9H11N2O9P + H2O => Phosphate + Uridine  (compartment p)

3. 2',3'-cyclic-nucleotide phosphodiesterase (GMP) (periplasm), EC 3.1.4.16
   2',3'-Cyclic GMP + H2O => Guanosine 3 phosphate C10H12N5O8P + H+  (compartment p)

4. 3'-nucleotidase (GMP) (periplasm), EC 3.1.3.6
   Guanosine 3 phosphate C10H12N5O8P + H2O => Guanosine + Phosphate  (compartment p)

5. Adentylate kinase (GTP), EC 2.7.4.10, 2.7.4.4
   AMP C10H12N5O7P + GTP C10H12N5O14P3 => ADP C10H12N5O10P2 + GDP C10H12N5O11P2  (cytosol)

6. Adenylate cyclase, EC 4.6.1.1
   ATP C10H12N5O13P3 => CAMP C10H11N5O6P + Diphosphate  (cytosol)

7. 3',5'-cyclic-nucleotide phosphodiesterase, EC 3.1.4.17, 3.1.4.53
   CAMP C10H11N5O6P + H2O => AMP C10H12N5O7P + H+  (cytosol)

8. AMP nucleosidase, EC 3.2.2.4
   AMP C10H12N5O7P + H2O => Adenine + Alpha-D-Ribose 5-phosphate  (cytosol)

9. Adenine deaminase, EC 3.5.4.2
   Adenine + H2O + H+ => Hypoxanthine + Ammonium  (cytosol)

10. Hypoxanthine dehydrogenase, EC 1.17.1.4
   H2O + Hypoxanthine + NAD+ => H+ + NADH + Xanthine  (cytosol)

11. Xanthine dehydrogenase, EC 1.17.1.4
   H2O + NAD+ + Xanthine => H+ + NADH + Urate C5H4N4O3  (cytosol)

12. Xanthine phosphoribosyltransferase, EC 2.4.2.22, 2.4.2.8
   5-Phospho-alpha-D-ribose 1-diphosphate + Xanthine => Diphosphate + Xanthosine 5'-phosphate  (cytosol)

13. 5'-nucleotidase (XMP), EC 3.1.3.5
   H2O + Xanthosine 5'-phosphate => Phosphate + Xanthosine  (cytosol)

14. Purine-nucleoside phosphorylase (Xanthosine), EC 2.4.2.-, 2.4.2.1
   Phosphate + Xanthosine => Alpha-D-Ribose 1-phosphate + Xanthine  (cytosol)

15. Xanthosine hydrolase, EC 3.2.2.1
   H2O + Xanthosine => D-Ribose + Xanthine  (cytosol)

16. Hypoxanthine phosphoribosyltransferase (Hypoxanthine), EC 2.4.2.8
   Hypoxanthine + 5-Phospho-alpha-D-ribose 1-diphosphate => IMP C10H11N4O8P + Diphosphate  (cytosol)

17. 5'-nucleotidase (IMP), EC 3.1.3.5, 3.1.3.99
   H2O + IMP C10H11N4O8P => Inosine + Phosphate  (cytosol)

18. Insosine kinase, EC 2.7.1.73
   ATP C10H12N5O13P3 + Inosine => ADP C10H12N5O10P2 + H+ + IMP C10H11N4O8P  (cytosol)

19. Purine-nucleoside phosphorylase (Inosine), EC 2.4.2.1, 2.4.2.15
   Inosine + Phosphate => Hypoxanthine + Alpha-D-Ribose 1-phosphate  (cytosol)

20. Inosine hydrolase, EC 3.2.2.1, 3.2.2.2, 3.2.2.8
   H2O + Inosine => Hypoxanthine + D-Ribose  (cytosol)

21. Adenine phosphoribosyltransferase, EC 2.4.2.7, 2.4.2.8
   Adenine + 5-Phospho-alpha-D-ribose 1-diphosphate => AMP C10H12N5O7P + Diphosphate  (cytosol)

22. Ap4A synthetase, EC 2.7.7
   2 ATP C10H12N5O13P3 + H+ => P1,P4-Bis(5'-adenosyl) tetraphosphate + Diphosphate  (cytosol)

23. Ap4A hydrolase, EC 3.6.1.41
   P1,P4-Bis(5'-adenosyl) tetraphosphate + H2O => 2 ADP C10H12N5O10P2 + 2 H+  (cytosol)

24. Ap5A hydrolase, EC 3.6.1.61
   P1,P5-Bis(5'-adenosyl) pentaphosphate + H2O => ADP C10H12N5O10P2 + ATP C10H12N5O13P3 + 2 H+  (cytosol)

25. ATP amine hydrolysis (spontaneous), EC 3.5.4.17, 3.5.4.18
   ATP C10H12N5O13P3 + H2O + H+ => ITP C10H11N4O14P3 + Ammonium  (cytosol)

26. Nucleoside-triphosphatase (ITP), EC 3.6.1, 3.6.1.5
   H2O + ITP C10H11N4O14P3 => H+ + IDP C10H11N4O11P2 + Phosphate  (cytosol)

27. Adentylate kinase (ITP)
   AMP C10H12N5O7P + ITP C10H11N4O14P3 => ADP C10H12N5O10P2 + IDP C10H11N4O11P2  (cytosol)

28. Nucleoside triphosphate pyrophosphorylase (itp), EC 3.6.1.-, 3.6.1.8, 3.6.1.9
   H2O + ITP C10H11N4O14P3 => H+ + IMP C10H11N4O8P + Diphosphate  (cytosol)

29. Gp4G hydrolase
   P1,P4-Bis(5'-guanosyl) tetraphosphate + H2O => 2 GDP C10H12N5O11P2 + 2 H+  (cytosol)

30. GTP amine hydrolysis (spontaneous)
   GTP C10H12N5O14P3 + H2O + H+ => Ammonium + XTP  (cytosol)

31. Nucleoside-triphosphatase (XTP), EC 3.6.1
   H2O + XTP => H+ + Phosphate + XDP  (cytosol)

32. Nucleoside triphosphate pyrophosphorylase (xtp), EC 3.6.1.-, 3.6.1.66
   H2O + XTP => H+ + Diphosphate + Xanthosine 5'-phosphate  (cytosol)

33. Nucleoside-diphosphate kinase (ATP:GDP), EC 2.7.4.6
   ATP C10H12N5O13P3 + GDP C10H12N5O11P2 => ADP C10H12N5O10P2 + GTP C10H12N5O14P3  (cytosol)

34. Nicotinate-nucleotide adenylyltransferase, EC 2.7.7.1, 2.7.7.18
   ATP C10H12N5O13P3 + H+ + Nicotinate D-ribonucleotide => Deamino-NAD+ + Diphosphate  (cytosol)

35. 5'-nucleotidase (XMP), EC 3.1.3.5
   H2O + Xanthosine 5'-phosphate => Phosphate + Xanthosine  (compartment p)

36. 5'-nucleotidase (IMP), EC 3.1.3.5, 3.1.3.99
   H2O + IMP C10H11N4O8P => Inosine + Phosphate  (compartment p)

37. 5'-nucleotidase (CMP), EC 3.1.3.5, 3.1.3.91
   CMP C9H12N3O8P + H2O => Cytidine + Phosphate  (compartment p)

38. 5'-nucleotidase (dAMP), EC 3.1.3.5, 3.1.3.89
   DAMP C10H12N5O6P + H2O => Deoxyadenosine + Phosphate  (compartment p)

39. 5'-nucleotidase (AMP), EC 3.1.3.5
   AMP C10H12N5O7P + H2O => Adenosine + Phosphate  (cytosol)

40. Adenosine kinase, EC 2.7.1.20, 2.7.1.74
   Adenosine + ATP C10H12N5O13P3 => ADP C10H12N5O10P2 + AMP C10H12N5O7P + H+  (cytosol)

41. Purine-nucleoside phosphorylase (Adenosine), EC 2.4.2.1
   Adenosine + Phosphate => Adenine + Alpha-D-Ribose 1-phosphate  (cytosol)

42. Adenosine deaminase, EC 3.5.4.4
   Adenosine + H2O + H+ => Inosine + Ammonium  (cytosol)

43. 5'-nucleotidase (AMP), EC 3.1.3.5
   AMP C10H12N5O7P + H2O => Adenosine + Phosphate  (compartment p)

44. 5'-nucleotidase (dGMP), EC 3.1.3.5, 3.1.3.89
   DGMP C10H12N5O7P + H2O => Deoxyguanosine + Phosphate  (compartment p)

45. 5'-nucleotidase (GMP), EC 3.1.3.5
   GMP C10H12N5O8P + H2O => Guanosine + Phosphate  (compartment p)

46. Nucleoside-triphosphatase (GTP) (periplasm), EC 3.6.1.15, 3.6.1.5, 3.6.5.1
   GTP C10H12N5O14P3 + H2O => GDP C10H12N5O11P2 + H+ + Phosphate  (compartment p)

47. Nucleoside triphosphate pyrophosphorylase (atp), EC 3.6.1.8, 3.6.1.9
   ATP C10H12N5O13P3 + H2O => AMP C10H12N5O7P + H+ + Diphosphate  (cytosol)

48. Nucleoside triphosphate tripolyhydrolase
   GTP C10H12N5O14P3 + H2O => Guanosine + Inorganic triphosphate  (cytosol)

49. Guanosine kinase, EC 2.7.1.73
   ATP C10H12N5O13P3 + Guanosine => ADP C10H12N5O10P2 + GMP C10H12N5O8P + H+  (cytosol)

50. 5'-nucleotidase (GMP), EC 3.1.3.5
   GMP C10H12N5O8P + H2O => Guanosine + Phosphate  (cytosol)

51. Purine-nucleoside phosphorylase (Guanosine), EC 2.4.2.1, 2.4.2.15
   Guanosine + Phosphate => Guanine + Alpha-D-Ribose 1-phosphate  (cytosol)

52. Guanine phosphoribosyltransferase, EC 2.4.2.22, 2.4.2.7, 2.4.2.8
   Guanine + 5-Phospho-alpha-D-ribose 1-diphosphate => GMP C10H12N5O8P + Diphosphate  (cytosol)

53. Guanylate kinase (GMP:ATP), EC 2.7.4.8
   ATP C10H12N5O13P3 + GMP C10H12N5O8P => ADP C10H12N5O10P2 + GDP C10H12N5O11P2  (cytosol)

54. Guanine deaminase, EC 3.5.4.3
   Guanine + H2O + H+ => Ammonium + Xanthine  (cytosol)

55. Ribonucleoside-diphosphate reductase (ADP) (glutaredoxin)
   ADP C10H12N5O10P2 + Glutaredoxin (reduced) => DADP C10H12N5O9P2 + Glutaredoxin (oxidized) + H2O  (cytosol)

56. Nucleoside-diphosphate kinase (ATP:dADP), EC 2.7.4.6
   ATP C10H12N5O13P3 + DADP C10H12N5O9P2 => ADP C10H12N5O10P2 + DATP C10H12N5O12P3  (cytosol)

57. DATP amine hydrolysis (spontaneous)
   DATP C10H12N5O12P3 + H2O + H+ => DITP(4-) + Ammonium  (cytosol)

58. Nucleoside-triphosphatase (dITP)
   DITP(4-) + H2O => DIDP; 2'-deoxyinosine-5'-diphosphate(3-) + H+ + Phosphate  (cytosol)

59. Nucleoside triphosphate pyrophosphorylase (ditp), EC 3.6.1.-, 3.6.1.66
   DITP(4-) + H2O => DIMP C10H12N4O7P + H+ + Diphosphate  (cytosol)

60. 5'-nucleotidase (dIMP)
   DIMP C10H12N4O7P + H2O => Deoxyinosine + Phosphate  (cytosol)

61. Purine-nucleoside phosphorylase (Deoxyinosine), EC 2.4.2.1, 2.4.2.4
   Deoxyinosine + Phosphate => 2-Deoxy-D-ribose 1-phosphate + Hypoxanthine  (cytosol)

62. Nucleoside triphosphate pyrophosphorylase (datp), EC 3.6.1.19, 3.6.1.9
   DATP C10H12N5O12P3 + H2O => DAMP C10H12N5O6P + H+ + Diphosphate  (cytosol)

63. 5'-nucleotidase (dAMP), EC 3.1.3.5, 3.1.3.89
   DAMP C10H12N5O6P + H2O => Deoxyadenosine + Phosphate  (cytosol)

64. Deoxyadenosine deaminase, EC 3.5.4.4
   Deoxyadenosine + H2O + H+ => Deoxyinosine + Ammonium  (cytosol)

65. Purine-nucleoside phosphorylase (Deoxyadenosine), EC 2.4.2.1
   Deoxyadenosine + Phosphate => 2-Deoxy-D-ribose 1-phosphate + Adenine  (cytosol)

66. Deoxyadenylate kinase, EC 2.7.4.11, 2.7.4.13, 2.7.4.3
   ATP C10H12N5O13P3 + DAMP C10H12N5O6P => ADP C10H12N5O10P2 + DADP C10H12N5O9P2  (cytosol)

67. Ribonucleoside-diphosphate reductase (GDP), EC 1.17.4.1
   GDP C10H12N5O11P2 + Reduced thioredoxin => DGDP C10H12N5O10P2 + H2O + Oxidized thioredoxin  (cytosol)

68. Nucleoside-diphosphate kinase (ATP:dGDP), EC 2.7.4.6
   ATP C10H12N5O13P3 + DGDP C10H12N5O10P2 => ADP C10H12N5O10P2 + DGTP C10H12N5O13P3  (cytosol)

69. Nucleoside triphosphate pyrophosphorylase (dgtp), EC 3.6.1.-, 3.6.1.19, 3.6.1.9
   DGTP C10H12N5O13P3 + H2O => DGMP C10H12N5O7P + H+ + Diphosphate  (cytosol)

70. Deoxyguanylate kinase (dGMP:ATP), EC 2.7.4.12, 2.7.4.13, 2.7.4.8
   ATP C10H12N5O13P3 + DGMP C10H12N5O7P => ADP C10H12N5O10P2 + DGDP C10H12N5O10P2  (cytosol)

71. Nucleoside diphosphatase  dGDP, EC 3.1.3.5, 3.6.1.6
   DGDP C10H12N5O10P2 + H2O => DGMP C10H12N5O7P + H+ + Phosphate  (cytosol)

72. 5'-nucleotidase (dGMP), EC 3.1.3.5, 3.1.3.89
   DGMP C10H12N5O7P + H2O => Deoxyguanosine + Phosphate  (cytosol)

73. Purine-nucleoside phosphorylase (Deoxyguanosine), EC 2.4.2.1, 2.4.2.4
   Deoxyguanosine + Phosphate => 2-Deoxy-D-ribose 1-phosphate + Guanine  (cytosol)

74. Nucleoside triphosphate tripolyhydrolase, EC 3.1.5.1
   DGTP C10H12N5O13P3 + H2O => Deoxyguanosine + Inorganic triphosphate  (cytosol)

75. Nucleoside triphosphatase  dGTP, EC 3.6.1, 3.6.1.15
   DGTP C10H12N5O13P3 + H2O => DGDP C10H12N5O10P2 + H+ + Phosphate  (cytosol)

76. Ribonucleoside-diphosphate reductase (GDP) (glutaredoxin)
   GDP C10H12N5O11P2 + Glutaredoxin (reduced) => DGDP C10H12N5O10P2 + Glutaredoxin (oxidized) + H2O  (cytosol)

77. Ribonucleoside-triphosphate reductase (ATP) (flavodoxin)
   ATP C10H12N5O13P3 + 2 Flavodoxin reduced + 2 H+ => DATP C10H12N5O12P3 + 2 Flavodoxin semi oxidized + H2O  (cytosol)

78. Ribonucleoside-triphosphate reductase (GTP) (flavodoxin)
   2 Flavodoxin reduced + GTP C10H12N5O14P3 + 2 H+ => DGTP C10H12N5O13P3 + 2 Flavodoxin semi oxidized + H2O  (cytosol)

79. Ribonucleoside-triphosphate reductase (GTP) (flavodoxin)
   Flavodoxin (reduced) - obsolete + GTP C10H12N5O14P3 => DGTP C10H12N5O13P3 + Flavodoxin (oxidized) - obsolete + H2O  (cytosol)

80. Adentylate kinase  ITP   mitochondrial
   AMP C10H12N5O7P + ITP C10H11N4O14P3 => ADP C10H12N5O10P2 + IDP C10H11N4O11P2  (mitochondrion)

81. GTP diphosphohydrolase, EC 3.6.1.5
   GTP C10H12N5O14P3 + 2 H2O => GMP C10H12N5O8P + 2 H+ + 2 Phosphate  (cytosol)

82. Nucleoside diphosphatase  GDP, EC 3.6.1.42, 3.6.1.5, 3.6.1.6
   GDP C10H12N5O11P2 + H2O => GMP C10H12N5O8P + H+ + Phosphate  (cytosol)

83. Nucleoside diphosphatase  GDP   Golgi, EC 3.6.1.42, 3.6.1.5, 3.6.1.6
   GDP C10H12N5O11P2 + H2O => GMP C10H12N5O8P + H+ + Phosphate  (Golgi apparatus)

84. Ribonucleoside diphosphate reductase  GDP   nuclear, EC 1.17.4.1
   GDP C10H12N5O11P2 + Reduced thioredoxin => DGDP C10H12N5O10P2 + H2O + Oxidized thioredoxin  (nucleus)

85. Ribonucleoside triphosphate reductase  ATP, EC 1.17.4.2
   ATP C10H12N5O13P3 + Reduced thioredoxin => DATP C10H12N5O12P3 + H2O + Oxidized thioredoxin  (cytosol)

86. Ribonucleoside triphosphate reductase  GTP, EC 1.17.4.2
   GTP C10H12N5O14P3 + Reduced thioredoxin => DGTP C10H12N5O13P3 + H2O + Oxidized thioredoxin  (cytosol)

87. Uridylate kinase  dUMP   nuclear, EC 2.7.4.13, 2.7.4.4, 2.7.4.9
   ATP C10H12N5O13P3 + DUMP C9H11N2O8P => ADP C10H12N5O10P2 + DUDP C9H11N2O11P2  (nucleus)

88. 2',3'-cyclic-nucleotide phosphodiesterase (CMP) (periplasm), EC 3.1.4.16
   2',3'-Cyclic CMP + H2O => 3 CMP C9H12N3O8P + H+  (compartment p)

89. 3'-nucleotidase (CMP) (periplasm), EC 3.1.3.6
   3 CMP C9H12N3O8P + H2O => Cytidine + Phosphate  (compartment p)

90. 2',3'-cyclic-nucleotide phosphodiesterase (AMP) (periplasm), EC 3.1.4.16
   2',3'-Cyclic AMP + H2O => 3 AMP C10H12N5O7P + H+  (compartment p)

91. 3'-nucleotidase (AMP) (periplasm), EC 3.1.3.6
   3 AMP C10H12N5O7P + H2O => Adenosine + Phosphate  (compartment p)

92. Adenylate kinase, EC 2.7.4.3
   AMP C10H12N5O7P + ATP C10H12N5O13P3 => 2 ADP C10H12N5O10P2  (cytosol)

93. ADPribose diphosphatase, EC 3.6.1.13
   ADPribose C15H21N5O14P2 + H2O => AMP C10H12N5O7P + 2 H+ + Alpha-D-Ribose 5-phosphate  (cytosol)

94. Dihydrouracil dehydrogenase (NAD), EC 1.3.1.1
   5,6-dihydrouracil + NAD+ => H+ + NADH + Uracil  (cytosol)

95. Pyrimidine oxygenase
   H+ + NADH + O2 + Uracil => NAD+ + Ureidoacrylate peracid  (cytosol)

96. Peroxyureidoacrylate hydrolase, EC 3.5.1.110
   H2O + Ureidoacrylate peracid => Carbamate + H+ + Peroxyaminoacrylate  (cytosol)

97. Carbamate deaminase, EC 3.5.1.110, 4.2.1.104
   Carbamate + 2 H+ => CO2 + Ammonium  (cytosol)

98. Peroxyaminoacrylate reductase
   NADH + Peroxyaminoacrylate => 3-Aminoacrylate + H2O + NAD+  (cytosol)

99. 3-aminoacrylate hydrolase, EC 3.5.1.-
   3-Aminoacrylate + H2O + H+ => Malonate semialdehyde + Ammonium  (cytosol)

100. Malonic semialdehyde reductase, EC 1.1.1.-, 1.1.1.298
   H+ + Malonate semialdehyde + NADPH => 3-Hydroxypropanoate + NADP+  (cytosol)

101. Uracil phosphoribosyltransferase, EC 2.4.2.9
   5-Phospho-alpha-D-ribose 1-diphosphate + Uracil => Diphosphate + UMP C9H11N2O9P  (cytosol)

102. 5'-nucleotidase (UMP), EC 3.1.3.5
   H2O + UMP C9H11N2O9P => Phosphate + Uridine  (cytosol)

103. Pyrimidine-nucleoside phosphorylase (uracil), EC 2.4.2.2, 2.4.2.3
   Phosphate + Uridine => Alpha-D-Ribose 1-phosphate + Uracil  (cytosol)

104. Uridine kinase (GTP:Uridine), EC 2.7.1.48
   GTP C10H12N5O14P3 + Uridine => GDP C10H12N5O11P2 + H+ + UMP C9H11N2O9P  (cytosol)

105. UMP kinase, EC 2.7.4.14, 2.7.4.22, 2.7.4.4
   ATP C10H12N5O13P3 + UMP C9H11N2O9P => ADP C10H12N5O10P2 + UDP C9H11N2O12P2  (cytosol)

106. Nucleoside-diphosphate kinase (ATP:UDP), EC 2.7.4.6
   ATP C10H12N5O13P3 + UDP C9H11N2O12P2 => ADP C10H12N5O10P2 + UTP C9H11N2O15P3  (cytosol)

107. Nucleoside triphosphate pyrophosphorylase (utp), EC 3.6.1.8, 3.6.1.9
   H2O + UTP C9H11N2O15P3 => H+ + Diphosphate + UMP C9H11N2O9P  (cytosol)

108. Ribonucleoside-triphosphate reductase (UTP) (flavodoxin)
   2 Flavodoxin reduced + 2 H+ + UTP C9H11N2O15P3 => DUTP C9H11N2O14P3 + 2 Flavodoxin semi oxidized + H2O  (cytosol)

109. DUTP diphosphatase, EC 3.6.1.-, 3.6.1.23, 3.6.1.9
   DUTP C9H11N2O14P3 + H2O => DUMP C9H11N2O8P + H+ + Diphosphate  (cytosol)

110. Uridylate kinase (dUMP), EC 2.7.4.13, 2.7.4.4, 2.7.4.9
   ATP C10H12N5O13P3 + DUMP C9H11N2O8P => ADP C10H12N5O10P2 + DUDP C9H11N2O11P2  (cytosol)

111. Nucleoside-diphosphate kinase (ATP:dUDP), EC 2.7.4.6
   ATP C10H12N5O13P3 + DUDP C9H11N2O11P2 => ADP C10H12N5O10P2 + DUTP C9H11N2O14P3  (cytosol)

112. 5'-nucleotidase (dUMP), EC 3.1.3.5, 3.1.3.89
   DUMP C9H11N2O8P + H2O => Deoxyuridine + Phosphate  (cytosol)

113. Deoxyuridine kinase (ATP:Deoxyuridine), EC 2.7.1.145, 2.7.1.21
   ATP C10H12N5O13P3 + Deoxyuridine => ADP C10H12N5O10P2 + DUMP C9H11N2O8P + H+  (cytosol)

114. Thymidylate synthase, EC 2.1.1.45
   DUMP C9H11N2O8P + 5,10-Methylenetetrahydrofolate => 7,8-Dihydrofolate + DTMP C10H13N2O8P  (cytosol)

115. DTMP kinase, EC 2.7.4.12, 2.7.4.13, 2.7.4.9
   ATP C10H12N5O13P3 + DTMP C10H13N2O8P => ADP C10H12N5O10P2 + DTDP C10H13N2O11P2  (cytosol)

116. RE2954
   DTDP C10H13N2O11P2 + H+ + Phosphoenolpyruvate => DTTP C10H13N2O14P3 + Pyruvate  (cytosol)

117. Nucleoside triphosphate pyrophosphorylase (dttp), EC 3.6.1.19, 3.6.1.9
   DTTP C10H13N2O14P3 + H2O => DTMP C10H13N2O8P + H+ + Diphosphate  (cytosol)

118. 5'-nucleotidase (dTMP), EC 3.1.3.35, 3.1.3.5, 3.1.3.89
   DTMP C10H13N2O8P + H2O => Phosphate + Thymidine C10H14N2O5  (cytosol)

119. Thymidine phosphorylase, EC 2.4.2.2, 2.4.2.4
   Phosphate + Thymidine C10H14N2O5 => 2-Deoxy-D-ribose 1-phosphate + Thymine C5H6N2O2  (cytosol)

120. Thymidine kinase (ATP:thymidine), EC 2.7.1.145, 2.7.1.21
   ATP C10H12N5O13P3 + Thymidine C10H14N2O5 => ADP C10H12N5O10P2 + DTMP C10H13N2O8P + H+  (cytosol)

121. Nucleoside-diphosphate kinase (ATP:dTDP), EC 2.7.4.6
   ATP C10H12N5O13P3 + DTDP C10H13N2O11P2 => ADP C10H12N5O10P2 + DTTP C10H13N2O14P3  (cytosol)

122. Deoxyuridine phosphorylase, EC 2.4.2.1, 2.4.2.2, 2.4.2.3
   Deoxyuridine + Phosphate => 2-Deoxy-D-ribose 1-phosphate + Uracil  (cytosol)

123. Ribonucleoside-triphosphate reductase (UTP) (flavodoxin)
   Flavodoxin (reduced) - obsolete + UTP C9H11N2O15P3 => DUTP C9H11N2O14P3 + Flavodoxin (oxidized) - obsolete + H2O  (cytosol)

124. Ribonucleoside triphosphate reductase  UTP, EC 1.17.4.2
   Reduced thioredoxin + UTP C9H11N2O15P3 => DUTP C9H11N2O14P3 + H2O + Oxidized thioredoxin  (cytosol)

125. UTP diphosphohydrolase, EC 3.6.1.5
   2 H2O + UTP C9H11N2O15P3 => 2 H+ + 2 Phosphate + UMP C9H11N2O9P  (cytosol)

126. Ribonucleoside-diphosphate reductase (UDP) (glutaredoxin)
   Glutaredoxin (reduced) + UDP C9H11N2O12P2 => DUDP C9H11N2O11P2 + Glutaredoxin (oxidized) + H2O  (cytosol)

127. Ribonucleoside-diphosphate reductase (UDP), EC 1.17.4.1
   Reduced thioredoxin + UDP C9H11N2O12P2 => DUDP C9H11N2O11P2 + H2O + Oxidized thioredoxin  (cytosol)

128. Nucleoside diphosphatase  UDP, EC 3.1.3.2, 3.6.1.5, 3.6.1.6
   H2O + UDP C9H11N2O12P2 => H+ + Phosphate + UMP C9H11N2O9P  (cytosol)

129. Pyruvate kinase(2), EC 2.7.1.40
   H+ + Phosphoenolpyruvate + UDP C9H11N2O12P2 => Pyruvate + UTP C9H11N2O15P3  (cytosol)

130. Uridine kinase  ATPUridine, EC 2.7.1.213, 2.7.1.48
   ATP C10H12N5O13P3 + Uridine => ADP C10H12N5O10P2 + H+ + UMP C9H11N2O9P  (cytosol)

131. Guanylate cyclase, EC 4.6.1.1, 4.6.1.2
   GTP C10H12N5O14P3 => 3',5'-Cyclic GMP + Diphosphate  (cytosol)

132. 3',5'-cyclic-nucleotide phosphodiesterase, EC 3.1.4.17, 3.1.4.35
   3',5'-Cyclic GMP + H2O => GMP C10H12N5O8P + H+  (cytosol)

133. 5'-nucleotidase (dIMP) (periplasm)
   DIMP C10H12N4O7P + H2O => Deoxyinosine + Phosphate  (compartment p)

134. 5'-nucleotidase (dUMP), EC 3.1.3.5, 3.1.3.89
   DUMP C9H11N2O8P + H2O => Deoxyuridine + Phosphate  (compartment p)

135. 5'-nucleotidase (UMP), EC 3.1.3.5
   H2O + UMP C9H11N2O9P => Phosphate + Uridine  (compartment p)

136. 5'-nucleotidase (dCMP), EC 3.1.3.5, 3.1.3.89
   DCMP C9H12N3O7P + H2O => Deoxycytidine + Phosphate  (compartment p)

137. 5'-nucleotidase (dTMP), EC 3.1.3.35, 3.1.3.5, 3.1.3.89
   DTMP C10H13N2O8P + H2O => Phosphate + Thymidine C10H14N2O5  (compartment p)

138. Nucleoside-triphosphatase (GTP), EC 3.6.1.15, 3.6.1.5, 3.6.5.1
   GTP C10H12N5O14P3 + H2O => GDP C10H12N5O11P2 + H+ + Phosphate  (cytosol)

139. Nucleoside triphosphate pyrophosphorylase (gtp), EC 3.6.1.-, 3.6.1.8, 3.6.1.9
   GTP C10H12N5O14P3 + H2O => GMP C10H12N5O8P + H+ + Diphosphate  (cytosol)

140. Ribonucleoside-diphosphate reductase (ADP), EC 1.17.4.1
   ADP C10H12N5O10P2 + Reduced thioredoxin => DADP C10H12N5O9P2 + H2O + Oxidized thioredoxin  (cytosol)

141. Ribonucleoside-triphosphate reductase (ATP) (flavodoxin)
   ATP C10H12N5O13P3 + Flavodoxin (reduced) - obsolete => DATP C10H12N5O12P3 + Flavodoxin (oxidized) - obsolete + H2O  (cytosol)

142. ATP diphosphohydrolase, EC 3.6.1.5
   ATP C10H12N5O13P3 + 2 H2O => AMP C10H12N5O7P + 2 H+ + 2 Phosphate  (cytosol)

143. Nucleoside diphosphatase  ADP, EC 3.1.3, 3.1.3.2, 3.6.1.15
   ADP C10H12N5O10P2 + H2O => AMP C10H12N5O7P + H+ + Phosphate  (cytosol)

144. Ribonucleoside diphosphate reductase  nuclear, EC 1.17.4.1
   ADP C10H12N5O10P2 + Reduced thioredoxin => DADP C10H12N5O9P2 + H2O + Oxidized thioredoxin  (nucleus)

145. Ribonucleoside diphosphate reductase  CDP   nuclear, EC 1.17.4.1
   CDP C9H12N3O11P2 + Reduced thioredoxin => DCDP C9H12N3O10P2 + H2O + Oxidized thioredoxin  (nucleus)

146. Ribonucleoside diphosphate reductase  UDP   nuclear, EC 1.17.4.1
   Reduced thioredoxin + UDP C9H11N2O12P2 => DUDP C9H11N2O11P2 + H2O + Oxidized thioredoxin  (nucleus)

147. Diguanylate cyclase
   2 GTP C10H12N5O14P3 => Cyclic diguanosine monophosphate + 2 Diphosphate  (cytosol)

148. Linear diguanylate phosphodiesterase
   5-Phosphoguanylyl(3->5)guanosine + H2O => 2 GMP C10H12N5O8P + H+  (cytosol)

149. Pyruvate kinase(3), EC 2.7.1.40
   GDP C10H12N5O11P2 + H+ + Phosphoenolpyruvate => GTP C10H12N5O14P3 + Pyruvate  (cytosol)

150. CMP nucleosidase, EC 3.2.2.10
   CMP C9H12N3O8P + H2O => Cytosine + Alpha-D-Ribose 5-phosphate  (cytosol)

151. Cytosine deaminase, EC 3.5.4.1
   Cytosine + H2O + H+ => Ammonium + Uracil  (cytosol)

152. Cytidine deaminase, EC 3.5.4.5
   Cytidine + H2O + H+ => Ammonium + Uridine  (cytosol)

153. DCTP deaminase, EC 3.5.4.13
   DCTP C9H12N3O13P3 + H2O + H+ => DUTP C9H11N2O14P3 + Ammonium  (cytosol)

154. Deoxycytidine deaminase, EC 3.5.4.5
   Deoxycytidine + H2O + H+ => Deoxyuridine + Ammonium  (cytosol)

155. Nucleoside-diphosphate kinase (ATP:CDP), EC 2.7.4.6
   ATP C10H12N5O13P3 + CDP C9H12N3O11P2 => ADP C10H12N5O10P2 + CTP C9H12N3O14P3  (cytosol)

156. Nucleoside-triphosphatase (CTP), EC 3.6.1.15, 3.6.1.5
   CTP C9H12N3O14P3 + H2O => CDP C9H12N3O11P2 + H+ + Phosphate  (cytosol)

157. Ribonucleoside-diphosphate reductase (CDP), EC 1.17.4.1
   CDP C9H12N3O11P2 + Reduced thioredoxin => DCDP C9H12N3O10P2 + H2O + Oxidized thioredoxin  (cytosol)

158. Nucleoside-diphosphate kinase (ATP:dCDP), EC 2.7.4.6
   ATP C10H12N5O13P3 + DCDP C9H12N3O10P2 => ADP C10H12N5O10P2 + DCTP C9H12N3O13P3  (cytosol)

159. Nucleoside triphosphate pyrophosphorylase (dctp), EC 3.6.1.12, 3.6.1.65, 3.6.1.9
   DCTP C9H12N3O13P3 + H2O => DCMP C9H12N3O7P + H+ + Diphosphate  (cytosol)

160. Cytidylate kinase (dCMP), EC 2.7.4.13, 2.7.4.14, 2.7.4.25
   ATP C10H12N5O13P3 + DCMP C9H12N3O7P => ADP C10H12N5O10P2 + DCDP C9H12N3O10P2  (cytosol)

161. 5'-nucleotidase (dCMP), EC 3.1.3.5, 3.1.3.89
   DCMP C9H12N3O7P + H2O => Deoxycytidine + Phosphate  (cytosol)

162. Ribonucleoside-diphosphate reductase (CDP) (glutaredoxin)
   CDP C9H12N3O11P2 + Glutaredoxin (reduced) => DCDP C9H12N3O10P2 + Glutaredoxin (oxidized) + H2O  (cytosol)

163. Pyruvate kinase(4), EC 2.7.1.40
   CDP C9H12N3O11P2 + H+ + Phosphoenolpyruvate => CTP C9H12N3O14P3 + Pyruvate  (cytosol)

164. Ribonucleoside-triphosphate reductase (CTP) (flavodoxin)
   CTP C9H12N3O14P3 + Flavodoxin (reduced) - obsolete => DCTP C9H12N3O13P3 + Flavodoxin (oxidized) - obsolete + H2O  (cytosol)

165. Ribonucleoside triphosphate reductase  CTP, EC 1.17.4.2
   CTP C9H12N3O14P3 + Reduced thioredoxin => DCTP C9H12N3O13P3 + H2O + Oxidized thioredoxin  (cytosol)

166. Nucleoside triphosphate pyrophosphorylase (ctp), EC 3.6.1.65, 3.6.1.8, 3.6.1.9
   CTP C9H12N3O14P3 + H2O => CMP C9H12N3O8P + H+ + Diphosphate  (cytosol)

167. 5'-nucleotidase (CMP), EC 3.1.3.5, 3.1.3.91
   CMP C9H12N3O8P + H2O => Cytidine + Phosphate  (cytosol)

168. ATP:cytidine 5'-phosphotransferase, EC 2.7.1.213, 2.7.1.48
   ATP C10H12N5O13P3 + Cytidine => ADP C10H12N5O10P2 + CMP C9H12N3O8P + H+  (cytosol)

169. Cytidylate kinase (CMP), EC 2.7.4.14, 2.7.4.25
   ATP C10H12N5O13P3 + CMP C9H12N3O8P => ADP C10H12N5O10P2 + CDP C9H12N3O11P2  (cytosol)

170. CDP phosphohydrolase, EC 3.6.1.5, 3.6.1.6
   CDP C9H12N3O11P2 + H2O => CMP C9H12N3O8P + H+ + Phosphate  (cytosol)

171. Cytidine kinase (GTP), EC 2.7.1.213, 2.7.1.48
   Cytidine + GTP C10H12N5O14P3 => CMP C9H12N3O8P + GDP C10H12N5O11P2 + H+  (cytosol)

172. Ribonucleoside-triphosphate reductase (CTP) (flavodoxin)
   CTP C9H12N3O14P3 + 2 Flavodoxin reduced + 2 H+ => DCTP C9H12N3O13P3 + 2 Flavodoxin semi oxidized + H2O  (cytosol)